A KEGG organism pathway
Organism: Klebsiella pneumoniae Kp52.145 (Prokaryotes > Bacteria > Enterobacteria > Klebsiella)
Genes are placed on KEGG's reference pathway by orthology. The organism may not use every step.

Reaction sequence 1:
1. Acetyl-CoA <=> Acetyl phosphate. Acetyl-CoA + Orthophosphate <=> CoA + Acetyl phosphate (R00230, EC 2.3.1.8). Catalysed by phosphate acetyltransferase: P0A9M9 (BN49_3905).
2. Acetyl phosphate <=> Acetate. ATP + Acetate <=> ADP + Acetyl phosphate (R00315, EC 2.7.2.1). Catalysed by acetate kinase: ackA (BN49_3904).

Further reactions:
* 2-Oxoglutarate + Taurine => L-Glutamate + Sulfoacetaldehyde. Taurine + 2-Oxoglutarate <=> Sulfoacetaldehyde + L-Glutamate (R01684, EC 2.6.1.55). Catalysed by taurine---2-oxoglutarate transaminase: unnamed protein product (BN49_1631).
* Sulfoacetaldehyde => 2-Hydroxyethanesulfonate. Sulfoacetaldehyde + NADPH + H+ <=> 2-Hydroxyethanesulfonate + NADP+ (R02600, EC 1.1.1.313). Catalysed by sulfoacetaldehyde reductase: unnamed protein product (BN49_1630).
* Taurine => 5-L-Glutamyl-taurine. (5-L-Glutamyl)-peptide + Taurine <=> Peptide + 5-L-Glutamyl-taurine (R01687, EC 2.3.2.2). Catalysed by gamma-glutamyltranspeptidase / glutathione hydrolase: ggt (BN49_0309).
* Taurine => Aminoacetaldehyde + Sulfite. Taurine + 2-Oxoglutarate + Oxygen <=> Sulfite + Aminoacetaldehyde + Succinate + CO2 (R05320, EC 1.14.11.17). Catalysed by taurine dioxygenase: tauD (BN49_1287).

The pathway described above: Taurine and hypotaurine metabolism - Klebsiella pneumoniae Kp52.145
KEGG pathway kpnk00430
Class: Metabolism > Metabolism of other amino acids

Modules complete in this genome:
* Phosphate acetyltransferase-acetate kinase pathway, acetyl-CoA => acetate (M00579)
